Model Exported from COBRA Toolbox (emilpaulitz/PCM): MetaCyc:photorespiration I
Organism: an organism or community that the file does not name
15 reactions and 9 genes.

1. D-glycerate:NAD+ 2-oxidoreductase, EC 1.1.1.26, 1.1.1.29, 1.1.1.81
   NADH + Hydroxypyruvate + 0.447296 prot_standard → Glycerate + NAD+  (chloroplast)
   Rhea 17905, 17906; KEGG R01388; MetaNetX MNXR100325
   Note: Imported from aragem model, gpr from Uniprot

2. GCEA kinase, EC 2.7.1.31
   Adenosine 5-triphosphate + Glycerate + 0.334758 prot_G00306 → Adenosine 5-diphosphate + H+, proton + 3-Phosphoglycerate  (chloroplast)
   Genes: ATws_4_1G72810
   Rhea 23516, 23517; KEGG R01514; MetaNetX MNXR100328

3. RuBisCO, EC 4.1.1.39
   O2, oxygen + Ribulose 1,5-bisphosphate + 3 rubisco carboxylation/oxygenation constraint + 1.14905 prot_G00171 + 3.0458 prot_G01584 → 2 H+, proton + 3-Phosphoglycerate + 2-Phosphoglycolate  (chloroplast)
   Genes: ATws_4_CG10370 and ATws_4_1G60170
   Rhea 36631, 36632; KEGG R03140; MetaNetX MNXR191183

4. 2-phosphoglycolate phosphohydrolase, EC 3.1.3.18
   H2O, water + 2-Phosphoglycolate + 0.0315963 prot_G01300 → Orthophosphate + Glycolate  (chloroplast)
   Genes: ATws_4_5G36320
   Rhea 14369, 14370; KEGG R01334; MetaNetX MNXR102543

5. RuBisCO, EC 4.1.1.39
   O2, oxygen + Ribulose 1,5-bisphosphate + 3 rubisco carboxylation/oxygenation constraint + 1.15257 prot_G01410 + 3.0458 prot_G01652 → 2 H+, proton + 3-Phosphoglycerate + 2-Phosphoglycolate  (chloroplast)
   Genes: ATws_4_CG10550 and ATws_4_5G37700
   Rhea 36631, 36632; KEGG R03140; MetaNetX MNXR191183

6. RuBisCO, EC 4.1.1.39
   O2, oxygen + Ribulose 1,5-bisphosphate + 3 rubisco carboxylation/oxygenation constraint + 1.15244 prot_G01270 + 3.0458 prot_G01634 → 2 H+, proton + 3-Phosphoglycerate + 2-Phosphoglycolate  (chloroplast)
   Genes: ATws_4_CG10670 and ATws_4_5G37690
   Rhea 36631, 36632; KEGG R03140; MetaNetX MNXR191183

7. RuBisCO, EC 4.1.1.39
   O2, oxygen + Ribulose 1,5-bisphosphate + 3 rubisco carboxylation/oxygenation constraint + 1.15257 prot_G01410 + 3.0458 prot_G01634 → 2 H+, proton + 3-Phosphoglycerate + 2-Phosphoglycolate  (chloroplast)
   Genes: ATws_4_CG10670 and ATws_4_5G37700
   Rhea 36631, 36632; KEGG R03140; MetaNetX MNXR191183

8. RuBisCO, EC 4.1.1.39
   O2, oxygen + Ribulose 1,5-bisphosphate + 3 rubisco carboxylation/oxygenation constraint + 1.14905 prot_G00171 + 2.89058 prot_G01560 → 2 H+, proton + 3-Phosphoglycerate + 2-Phosphoglycolate  (chloroplast)
   Genes: ATws_4_CG10480 and ATws_4_1G60170
   Rhea 36631, 36632; KEGG R03140; MetaNetX MNXR191183

9. RuBisCO, EC 4.1.1.39
   O2, oxygen + Ribulose 1,5-bisphosphate + 3 rubisco carboxylation/oxygenation constraint + 1.14905 prot_G00171 + 3.0458 prot_G01652 → 2 H+, proton + 3-Phosphoglycerate + 2-Phosphoglycolate  (chloroplast)
   Genes: ATws_4_CG10550 and ATws_4_1G60170
   Rhea 36631, 36632; KEGG R03140; MetaNetX MNXR191183

10. RuBisCO, EC 4.1.1.39
   O2, oxygen + Ribulose 1,5-bisphosphate + 3 rubisco carboxylation/oxygenation constraint + 1.14905 prot_G00171 + 3.0458 prot_G01634 → 2 H+, proton + 3-Phosphoglycerate + 2-Phosphoglycolate  (chloroplast)
   Genes: ATws_4_CG10670 and ATws_4_1G60170
   Rhea 36631, 36632; KEGG R03140; MetaNetX MNXR191183

11. RuBisCO, EC 4.1.1.39
   O2, oxygen + Ribulose 1,5-bisphosphate + 3 rubisco carboxylation/oxygenation constraint + 1.15244 prot_G01270 + 3.0458 prot_G01584 → 2 H+, proton + 3-Phosphoglycerate + 2-Phosphoglycolate  (chloroplast)
   Genes: ATws_4_CG10370 and ATws_4_5G37690
   Rhea 36631, 36632; KEGG R03140; MetaNetX MNXR191183

12. RuBisCO, EC 4.1.1.39
   O2, oxygen + Ribulose 1,5-bisphosphate + 3 rubisco carboxylation/oxygenation constraint + 1.15257 prot_G01410 + 3.0458 prot_G01584 → 2 H+, proton + 3-Phosphoglycerate + 2-Phosphoglycolate  (chloroplast)
   Genes: ATws_4_CG10370 and ATws_4_5G37700
   Rhea 36631, 36632; KEGG R03140; MetaNetX MNXR191183

13. RuBisCO, EC 4.1.1.39
   O2, oxygen + Ribulose 1,5-bisphosphate + 3 rubisco carboxylation/oxygenation constraint + 1.15244 prot_G01270 + 2.89058 prot_G01560 → 2 H+, proton + 3-Phosphoglycerate + 2-Phosphoglycolate  (chloroplast)
   Genes: ATws_4_CG10480 and ATws_4_5G37690
   Rhea 36631, 36632; KEGG R03140; MetaNetX MNXR191183

14. RuBisCO, EC 4.1.1.39
   O2, oxygen + Ribulose 1,5-bisphosphate + 3 rubisco carboxylation/oxygenation constraint + 1.15257 prot_G01410 + 2.89058 prot_G01560 → 2 H+, proton + 3-Phosphoglycerate + 2-Phosphoglycolate  (chloroplast)
   Genes: ATws_4_CG10480 and ATws_4_5G37700
   Rhea 36631, 36632; KEGG R03140; MetaNetX MNXR191183

15. RuBisCO, EC 4.1.1.39
   O2, oxygen + Ribulose 1,5-bisphosphate + 3 rubisco carboxylation/oxygenation constraint + 1.15244 prot_G01270 + 3.0458 prot_G01652 → 2 H+, proton + 3-Phosphoglycerate + 2-Phosphoglycolate  (chloroplast)
   Genes: ATws_4_CG10550 and ATws_4_5G37690
   Rhea 36631, 36632; KEGG R03140; MetaNetX MNXR191183